Membrane bioenergetics in an organism or community that the file does not name
Subsystem of D2R05 (sirno/niche_expansion_data), a genome-scale metabolic model of an organism or community that the file does not name. It holds 4 reactions and 1 gene.
The model file names no subsystems; reactions are grouped by the subsystem or pathway that their identifiers have in BiGG, VMH, KEGG or MetaCyc, so a group may be only a fragment of its pathway.

1. FMN reductase  NADPH dependent
   FMN + H+ + Nicotinamide adenine dinucleotide phosphate - reduced → Nicotinamide adenine dinucleotide phosphate + Flavin mononucleotide reduced  (cytosol)

2. Menauinol oxidase  72 protons
   4 H+ [cytosol] + 0.5 O2 [cytosol] + Menaquinol 7 [cytosol] → H2O [cytosol] + 4 H+ [extracellular space] + Menaquinone 7 [cytosol]

3. NADH dehydrogenase  Menaquinone 7  no proton
   H+ + Nicotinamide adenine dinucleotide - reduced + Menaquinone 7 → Nicotinamide adenine dinucleotide + Menaquinol 7  (cytosol)
   Genes: SEED_fig_6666666_289148_peg_468

4. Nitrate reductase
   2 H+ [cytosol] + Nitrate [cytosol] + Menaquinol 7 [cytosol] → H2O [cytosol] + Nitrite [cytosol] + 2 H+ [extracellular space] + Menaquinone 7 [cytosol]